One subsystem of C_beijerinckii_791 (DriesClose/Validation-PaRMMoSaHN), a genome-scale metabolic model of an organism or community that the file does not name: 19 reactions and 2 genes.

1. Succinyl-CoA:acetyl-CoA C-acyltransferase, EC 2.3.1.9, 2.3.1.16
   CoA + 3-Oxoadipyl-CoA -> Acetyl-CoA + Succinyl-CoA  (cytosol)
   Genes: HFBJIN_02335 or HFBJIN_18645

2. acetyl-CoA:propanoyl-CoA 2-C-acetyltransferase, EC 2.3.1.9, 2.3.1.16
   Acetyl-CoA + Propionyl-CoA <-> CoA + 2-Methylacetoacetyl-CoA  (cytosol)
   Genes: HFBJIN_02335 or HFBJIN_18645

3. butanoyl-CoA:acetyl-CoA C-butanoyltransferase, EC 2.3.1.9, 2.3.1.16
   Acetyl-CoA + Butyryl-CoA <-> CoA + 3-Oxohexanoyl-CoA  (cytosol)
   Genes: HFBJIN_02335 or HFBJIN_18645

4. Octanoyl-CoA:acetyl-CoA C-acyltransferase, EC 2.3.1.9, 2.3.1.16
   Acetyl-CoA + Octanoyl-CoA <-> CoA + 3-Oxodecanoyl-CoA  (cytosol)
   Genes: HFBJIN_02335 or HFBJIN_18645

5. myristoyl-CoA:acetylCoA C-myristoyltransferase, EC 2.3.1.9, 2.3.1.16
   Acetyl-CoA + Myristoyl-CoA <-> CoA + 3-Oxopalmitoyl-CoA  (cytosol)
   Genes: HFBJIN_02335 or HFBJIN_18645

6. Decanoyl-CoA:acetyl-CoA C-acyltransferase, EC 2.3.1.9, 2.3.1.16
   Acetyl-CoA + Decanoyl-CoA <-> CoA + 3-Oxododecanoyl-CoA  (cytosol)
   Genes: HFBJIN_02335 or HFBJIN_18645

7. Hexanoyl-CoA:acetyl-CoA C-acyltransferase, EC 2.3.1.9, 2.3.1.16
   Acetyl-CoA + Hexanoyl-CoA <-> CoA + 3-Oxooctanoyl-CoA  (cytosol)
   Genes: HFBJIN_02335 or HFBJIN_18645

8. rxn03796, EC 2.3.1.9, 2.3.1.16
   CoA + Benzoyl acetyl-CoA <-> H+ + Acetyl-CoA + Benzoyl-CoA  (cytosol)
   Genes: HFBJIN_02335 or HFBJIN_18645

9. Acyl-CoA:acetyl-CoA C-acyltransferase, EC 2.3.1.9, 2.3.1.16
   Acetyl-CoA + Acyl-CoA <-> CoA + 3-Oxoacyl-CoA  (cytosol)
   Genes: HFBJIN_02335 or HFBJIN_18645

10. Lauroyl-CoA:acetyl-CoA C-acyltransferase, EC 2.3.1.9, 2.3.1.16
   Acetyl-CoA + Lauroyl-CoA <-> CoA + 3-Oxotetradecanoyl-CoA  (cytosol)
   Genes: HFBJIN_02335 or HFBJIN_18645

11. rxn07681, EC 2.3.1.9, 2.3.1.16
   Acetyl-CoA + OPC6-CoA <-> CoA + 3-Oxo-OPC8-CoA  (cytosol)
   Genes: HFBJIN_02335 or HFBJIN_18645

12. rxn07685, EC 2.3.1.9, 2.3.1.16
   Acetyl-CoA + OPC4-CoA <-> CoA + 3-Oxo-OPC6-CoA  (cytosol)
   Genes: HFBJIN_02335 or HFBJIN_18645

13. rxn07689, EC 2.3.1.9, 2.3.1.16
   Acetyl-CoA + (+)-7-Isojasmonic acid CoA <-> CoA + 3-Oxo-OPC4-CoA  (cytosol)
   Genes: HFBJIN_02335 or HFBJIN_18645

14. rxn07727, EC 2.3.1.9, 2.3.1.16
   Acetyl-CoA + (4Z,7Z,10Z,13Z,16Z,19Z)-Docosahexaenoyl-CoA <-> CoA + (6Z,9Z,12Z,15Z,18Z,21Z)-3-Oxotetracosahexa-6,9,12,15,18,21-enoyl-CoA  (cytosol)
   Genes: HFBJIN_02335 or HFBJIN_18645

15. rxn07743, EC 2.3.1.9, 2.3.1.16
   Acetyl-CoA + (4Z,7Z,10Z,13Z,16Z)-Docosapentaenoyl-CoA <-> CoA + (6Z,9Z,12Z,15Z,18Z)-3-Oxotetracosapenta-6,9,12,15,18-enoyl-CoA  (cytosol)
   Genes: HFBJIN_02335 or HFBJIN_18645

16. 7-methyl-3-oxo-6-octenoyl-CoA:acetyl-CoA C-acyltransferase, EC 2.3.1.9, 2.3.1.16
   CoA + 7-Methyl-3-oxo-6-octenoyl-CoA <-> Acetyl-CoA + 5-Methylhex-4-enoyl-CoA  (cytosol)
   Genes: HFBJIN_02335 or HFBJIN_18645

17. 3-methylcrotonyl-CoA:acetyl-CoA C-acyltransferase, EC 2.3.1.9, 2.3.1.16
   CoA + 5-Methyl-3-oxo-4-hexenoyl-CoA <-> H+ + Acetyl-CoA + Dimethylacryloyl-CoA  (cytosol)
   Genes: HFBJIN_02335 or HFBJIN_18645

18. acetyl-CoA C-acyltransferase, putative / 3-ketoacyl-CoA thiolase, putative, EC 2.3.1.9, 2.3.1.16
   CoA + 3alpha,7alpha-Dihydroxy-5beta-24-oxocholestanoyl-CoA -> Propionyl-CoA + Chenodeoxyglycocholoyl-CoA  (cytosol)
   Genes: HFBJIN_02335 or HFBJIN_18645

19. 3-ketoacyl-CoA thiolase, EC 2.3.1.9, 2.3.1.16
   CoA + 3-Oxostearoyl-CoA -> H+ + Acetyl-CoA + Palmitoyl-CoA  (cytosol)
   Genes: HFBJIN_02335 or HFBJIN_18645

Genes: HFBJIN_02335, HFBJIN_18645

Subsystem: fatty acid beta-oxidation (peroxisome, yeast)